AGORA2 Acinetobacter baumannii MSP4 16: CoA synthesis
Organism: Acinetobacter baumannii MSP4 16
11 reactions and 8 genes.

- apoprotein + CoA => acyl carrier protein + H+ + adenosine 3,5-bismonophosphate(4-) in the cytosol. acyl-carrier protein synthase (EC 2.7.8.7), no gene assigned.
- 3-methyl-2-oxobutanoate + H2O + 5,10-Methylenetetrahydrofolate => 2-Dehydropantoate + 5,6,7,8-Tetrahydrofolate in the cytosol. 3-methyl-2-oxobutanoate hydroxymethyltransferase (EC 2.1.2.11), encoded by 1278070.3.417.peg.
- 2-Dehydropantoate + H+ + NADPH <=> NADP+ + (R)-Pantoate in the cytosol. 2 dehydropantoate 2 reductase (EC 1.1.1.169), encoded by G347_RS21300.
- beta-alanine + ATP + (R)-Pantoate => AMP + H+ + (R)-Pantothenate + Diphosphate in the cytosol. pantothenate synthase (EC 6.3.2.1), encoded by 1278070.3.418.peg.
- ATP + (R)-Pantothenate => D-4-Phosphopantothenate + ADP + H+ in the cytosol. Pantothenate Kinase (EC 2.7.1.33), encoded by 1278070.3.2971_9.peg.
- D-4-Phosphopantothenate + ATP + L-cysteine => N-((R)-4-Phosphopantothenoyl)-L-cysteine + AMP + H+ + Diphosphate in the cytosol. Phosphopantothenate-Cysteine Ligase (EC 6.3.2.-, 6.3.2.5), encoded by G347_RS25845.
- N-((R)-4-Phosphopantothenoyl)-L-cysteine + H+ => CO2 + Pantetheine 4-phosphate in the cytosol. Phosphopantothenoylcysteine Decarboxylase (EC 4.1.1.36), encoded by 1278070.3.1319.peg.
- ATP + H+ + Pantetheine 4-phosphate => Dephospho-CoA + Diphosphate in the cytosol. Phosphopantetheine Adenylyltransferase (Ec 2.7.7.3), encoded by 1278070.3.3017_15.peg.
- ATP + Dephospho-CoA => ADP + CoA + H+ in the cytosol. Dephospho Coenzyme A Kinase (EC 2.7.1.24), encoded by 1278070.3.175_12.peg.
- ATP + pantetheine <=> ADP + H+ + Pantetheine 4-phosphate in the cytosol. ATP:Pantothenate 4-Phosphotransferase (EC 2.7.1.33), encoded by 1278070.3.2971_9.peg.
- D-4-Phosphopantothenate + CTP + L-cysteine => N-((R)-4-Phosphopantothenoyl)-L-cysteine + CMP + H+ + Diphosphate in the cytosol. (R)-4-Phosphopantothenate:L-Cysteine Ligase Ec:6.3.2.5, encoded by 1278070.3.1319.peg.